Tryptophan metabolism in Brachyspira pilosicoli 95 1000
Subsystem of AGORA2 Brachyspira pilosicoli 95 1000, a genome-scale metabolic model of Brachyspira pilosicoli 95 1000, version 2.01. It holds 9 reactions and 8 genes.

- (5-hydroxyindol-3-yl)acetaldehyde + H2O + O2 -> 5-Hydroxyindoleacetate + Hydrogen peroxide + H+ in the cytosol. 5-Hydroxyindoleacetaldehyde:Oxygen Oxidoreductase (EC 1.2.3.1), encoded by BP951000_RS03045 [WP_013243572.1].
- 2 Acetyl-CoA <-> Acetoacetyl-CoA + CoA in the cytosol. Acetyl Coenzyme A C-Acetyltransferase (EC 2.3.1.9), encoded by (BP951000_RS03475 or BP951000_RS03130 [WP_013243590.1] or BP951000_RS03130) or (BP951000_RS03475 or BP951000_RS03475 [WP_013243662.1] or BP951000_RS07620 or BP951000_RS03130 or BP951000_RS07620 [WP_013244475.1]).
- 5-(beta-Formylethyl)-4,6-dihydroxypicolinate + H2O + NADP+ <-> 5-(beta-Carboxyethyl)-4,6-dihydroxypicolinate + 2 H+ + NADPH in the cytosol. 5-(2-Formylethyl)-4,6-dihydroxypicolinate: NADP+ Oxidoreductase, encoded by BP951000_RS05755 or BP951000_RS05755 [WP_013244111.1].
- 5-(beta-Formylethyl)-4,6-dihydroxypicolinate + H2O + NAD+ <-> 5-(beta-Carboxyethyl)-4,6-dihydroxypicolinate + 2 H+ + NADH in the cytosol. 5-(2-Formylethyl)-4,6-dihydroxypicolinate: NAD+ Oxidoreductase, encoded by BP951000_RS05755 or BP951000_RS05755 [WP_013244111.1].
- 2 3-hydroxyanthranilate + 4 O2 -> Cinnavalininate + 2 Hydrogen peroxide + 4 H+ + 2 superoxide in the cytosol. Catalase (EC 1.11.1.6), encoded by BP951000_RS01350 [WP_013243239.1] or BP951000_RS01350.
- C-(3-Indolyl)-glycerol 3-phosphate + L-serine -> Glyceraldehyde 3-phosphate + H2O + L-tryptophan in the cytosol. tryptophan synthase (indoleglycerol phosphate) (EC 4.2.1.20), encoded by 759914.5.2286_11.peg.
- C-(3-Indolyl)-glycerol 3-phosphate <-> Glyceraldehyde 3-phosphate + Indole in the cytosol. (1S,2R)-1-C-(indol-3-yl)glycerol 3-phosphate (EC 4.2.1.20), encoded by trpB [BP951000_RS11485] and unknown gene.
- H2O + L-tryptophan <-> Indole + Ammonium + Pyruvate in the cytosol. Tryptophanase (L-tryptophan) (EC 4.1.99.1), no gene assigned.
- Indole + L-serine -> H2O + L-tryptophan in the cytosol. tryptophan synthase (indole) (EC 4.2.1.122, 4.2.1.20), encoded by unknown gene and trpB [BP951000_RS11485].

Genes: BP951000_RS03045, BP951000_RS03475, BP951000_RS03130, BP951000_RS07620, BP951000_RS05755, BP951000_RS01350, 759914.5.2286_11.peg, trpB